AGORA2 Staphylococcus aureus M1: Galactose metabolism
Organism: Staphylococcus aureus M1
9 reactions and 6 genes.

reaction | equation | compartment | EC | gene rule | PMID
6-phospho-beta-galactosidase | H2O + Lactose 6-phosphate <=> 6-Phospho-D-galactose + D-glucose | cytosol | 3.2.1.85 | - | -
6-phospho-beta-galactosidase | H2O + Lactose 6-phosphate <=> 6-Phospho-D-galactose + beta D-glucose | cytosol | 3.2.1.85 | BN843_RS11830 | -
galactose-6-phosphate isomerase | 6-Phospho-D-galactose <=> D-Tagatose 6-phosphate | cytosol | 5.3.1.26 | - | -
Galactitol-1-phosphate dehydrogenase | Galactitol 1-phosphate + NAD+ <=> H+ + NADH + D-Tagatose 6-phosphate | cytosol | 1.1.1.251 | BN843_RS01295 | -
Galactokinase | ATP + D-Galactose => ADP + D-galactopyranose 1-phosphate + H+ | cytosol | 2.7.1.6 | - | -
UDPglucose-Hexose-1-Phosphate Uridylyltransferase | D-galactopyranose 1-phosphate + UDPglucose <=> D-Glucose 1-phosphate + UDP-D-galactose(2-) | cytosol | 2.7.7.12 | - | -
UTP-Glucose-1-Phosphate Uridylyltransferase | D-Glucose 1-phosphate + H+ + UTP <=> Diphosphate + UDPglucose | cytosol | 2.7.7.9 | BN843_RS13500 | -
UDPglucose 4-Epimerase | UDPglucose <=> UDP-D-galactose(2-) | cytosol | 5.1.3.2 | BN843_RS00680 or BN843_RS00870 | -
Tagatose-bisphosphate aldolase | D-Tagatose 1,6-biphosphate <=> Dihydroxyacetone phosphate + Glyceraldehyde 3-phosphate | cytosol | 4.1.2.40 | BN843_RS11845 | -

Genes: BN843_RS11830, BN843_RS13500, BN843_RS01295, BN843_RS11845, BN843_RS00680, BN843_RS00870